bin94.mdl (vicru93/Community-scale-metabolic-modelling-in-AD): Vitamin B6 metabolism
Organism: an organism or community that the file does not name
4 reactions and 2 genes.
The model file names no subsystems; reactions are grouped by the subsystem or pathway that their identifiers have in BiGG, VMH, KEGG or MetaCyc, so a group may be only a fragment of its pathway.

1. O-Phospho-4-hydroxy-L-threonine:2-oxoglutarate aminotransferase (rxn03445_c0), EC 2.6.1.52
   2-Oxoglutarate + 4-(Phosphonooxy)-threonine <-> L-Glutamate + 2-Oxo-3-hydroxy-4-phosphobutanoate  (cytosol)
   Genes: bin94.fa_assembly.RAST.CDS.1390 and bin94.fa_assembly.RAST.CDS.1390_mRNA

2. Pyridoxal 5-phosphate synthase (rxn05144_c0)
   L-Glutamine + Glyceraldehyde3-phosphate + D-Ribulose5-phosphate -> 3 H2O + Phosphate + Pyridoxal phosphate + L-Glutamate + H+  (cytosol)

3. pyridoxamine:2-oxoglutarate aminotransferase (rxn04071_c0), EC 2.6.1.54
   PM + 2-Oxoglutarate -> D-Glutamate + Pyridoxal  (cytosol)

4. Pyridoxamine:oxaloacetate aminotransferase (rxn01254_c0), EC 2.6.1.31
   L-Aspartate + Pyridoxal -> Oxaloacetate + PM  (cytosol)

Genes: bin94.fa_assembly.RAST.CDS.1390, bin94.fa_assembly.RAST.CDS.1390_mRNA